Lactobacillus_SEED_model (itsamit/Type-2-diabetes), a genome-scale metabolic model of an organism or community that the file does not name: subsystems with one or two reactions
The model file names no subsystems; reactions are grouped by the subsystem or pathway that their identifiers have in BiGG, VMH, KEGG or MetaCyc, so a group may be only a fragment of its pathway.

Biosynthesis of siderophore group nonribosomal peptides
- H2O + Isochorismate => Pyruvate + 2,3-Dihydroxy-2,3-dihydrobenzoate in the cytosol_0. Isochorismate pyruvate-hydrolase (EC 3.3.2.1), encoded by fig|6666666.649842.peg.2309.

Limonene and pinene degradation
- H2O + NAD + trans-2-Methyl-5-isopropylhexa-2,5-dienal <=> NADH + 2 H+ + trans-2-Methyl-5-isopropylhexa-2,5-dienoic acid in the cytosol_0. trans-2-Methyl-5-isopropylhexa-2,5-dienal dehydrogenase (EC 1.2.1.-), encoded by fig|6666666.649842.peg.411.
- H2O + NAD + cis-2-Methyl-5-isopropylhexa-2,5-dienal <=> NADH + 2 H+ + cis-2-Methyl-5-isopropylhexa-2,5-dienoic acid in the cytosol_0. cis-2-Methyl-5-isopropylhexa-2,5-dienal dehydrogenase (EC 1.2.1.-), encoded by fig|6666666.649842.peg.411.

S-adenosyl-L-methionine cycle I
- S-Ribosylhomocysteine => Homocysteine + 4-5-dihydroxy-2-3-pentanedione in the cytosol_0. S ribosylhomocysteine lyase (EC 4.4.1.21), encoded by fig|6666666.649842.peg.898.

superpathway of purines degradation in plants
- H2O + H+ + Guanosine <=> NH3 + Xanthosine in the cytosol_0. Guanosine aminohydrolase (EC 3.5.4.15), encoded by fig|6666666.649842.peg.935.

(aminomethyl)phosphonate degradation
- H2O + PPi => 2 Phosphate + H+ in the cytosol_0. diphosphate phosphohydrolase (EC 3.6.1.1), encoded by fig|6666666.649842.peg.555.

beta-Alanine metabolism
- H2O + N-Acetyl-beta-alanine <=> Acetate + beta-Alanine in the cytosol_0. N-Acetyl-beta-alanine amidohydrolase (EC 3.5.1.21), encoded by fig|6666666.649842.peg.107.
- beta-Alanyl-CoA <=> NH3 + Acrylyl-CoA in the cytosol_0. beta alanyl CoA ammonia lyase acryloyl CoA forming (EC 4.3.1.6), encoded by fig|6666666.649842.peg.1240.

Phosphonate and phosphinate metabolism
- CTP + Ciliatine <=> PPi + H+ + CMPciliatine in the cytosol_0. CTP:ethanolamine-phosphate cytidylyltransferase (EC 2.7.7.14), encoded by fig|6666666.649842.peg.289.

Taurine and hypotaurine metabolism
- ATP + Acetate <=> ADP + Acetylphosphate in the cytosol_0. ATP:acetate phosphotransferase (EC 2.7.2.1, 2.7.2.15), encoded by fig|6666666.649842.peg.2199 or fig|6666666.649842.peg.98.
- Phosphate + Acetyl-CoA <=> CoA + Acetylphosphate in the cytosol_0. acetyl CoA phosphate acetyltransferase (EC 2.3.1.8), encoded by fig|6666666.649842.peg.922.

Inositol phosphate metabolism
- H2O + Inositol 1-phosphate => Phosphate + L-Inositol in the cytosol_0. 1D myo Inositol 1 phosphate phosphohydrolase (EC 3.1.3.25), encoded by fig|6666666.649842.peg.1352.
- H2O + Inositol 4-phosphate => Phosphate + L-Inositol in the cytosol_0. 1D myo Inositol 4 phosphate phosphohydrolase (EC 3.1.3.25), encoded by fig|6666666.649842.peg.1352.

pyruvate fermentation to opines
- H2O + NAD + beta-Alanopine <=> NADH + Pyruvate + H+ + beta-Alanine in the cytosol_0. N D 1 carboxyethyl beta alanine NAD plus oxidoreductase beta alanine forming (EC 1.5.1.26), encoded by fig|6666666.649842.peg.602.

L-proline biosynthesis II (from arginine)
- H2O + 2 H+ + Citrulline <=> CO2 + NH3 + Ornithine in the cytosol_0. L-Citrulline N5-carbamoyldihydrolase (EC 3.5.1.20), encoded by fig|6666666.649842.peg.1072.

poly(ribitol phosphate) wall teichoic acid biosynthesis I (B. subtilis)
- UDP-N-acetyl-D-mannosamine + Undecaprenyl diphospho N-acetyl-glucosamine <=> UDP + N-Acetyl-beta-D-mannosaminyl-1,4-N-acetyl-D- glucosaminyldiphosphoundecaprenol in the cytosol_0. UDP N acetyl D mannosamine N acetyl beta D glucosaminyldiphosphoundecaprenol beta 1 4 N acetylmannosaminyltransferase (EC 2.4.1.187), encoded by fig|6666666.649842.peg.110.

Steroid biosynthesis
- S-Adenosyl-L-methionine + Cycloartenol <=> S-Adenosyl-homocysteine + H+ + 24-Methylenecycloartanol in the cytosol_0. rxn07312 (EC 2.1.1.41), encoded by fig|6666666.649842.peg.603.
- S-Adenosyl-L-methionine + Zymosterol <=> S-Adenosyl-homocysteine + H+ + Fecosterol in the cytosol_0. S-Adenosyl-L-methionine:zymosterol C-methyltransferase (EC 2.1.1.41), encoded by fig|6666666.649842.peg.603.

fructan biosynthesis
- 2 Sucrose => D-Glucose + 1F-beta-D-Fructosylsucrose in the cytosol_0. sucrose sucrose 1 beta D fructosyltransferase (EC 2.4.1.99), encoded by fig|6666666.649842.peg.1658. Closed in the default model.

glycerol degradation I
- Glycerol [cytosol_0] <=> Glycerol [extracellular_0]. glycerol transport in/out via diffusion reversible, encoded by fig|6666666.649842.peg.2135.

citrate lyase activation
- ATP + Dephospho-CoA <=> Adenine + 2'-(5''-triphosphoribosyl)-3'-dephospho-CoA in the cytosol_0. ATP 3 dephospho CoA 5 triphosphoribosyltransferase (EC 2.4.2.52, 2.7.8.25), encoded by fig|6666666.649842.peg.673.

Clavulanic acid biosynthesis
- L-Arginine + Glyceraldehyde3-phosphate <=> Phosphate + H+ + L-N2-(2-Carboxyethyl)arginine in the cytosol_0. rxn03762 (EC 2.5.1.66), encoded by fig|6666666.649842.peg.1272 or fig|6666666.649842.peg.683.

Riboflavin metabolism
- ATP + Riboflavin <=> ADP + FMN + H+ in the cytosol_0. ATP:riboflavin 5'-phosphotransferase (EC 2.7.1.26), encoded by fig|6666666.649842.peg.711 and fig|6666666.649842.peg.711.
- ATP + FMN => PPi + FAD in the cytosol_0. ATP:FMN adenylyltransferase (EC 2.7.7.2), encoded by fig|6666666.649842.peg.711 and fig|6666666.649842.peg.711.

Aminobenzoate degradation
- H2O + Benzamide => NH3 + Benzoate in the cytosol_0. Acylamide aminohydrolase (EC 3.5.1.4), encoded by fig|6666666.649842.peg.1944.
- H+ + 4-Hydroxybenzoate <=> CO2 + Phenol in the cytosol_0. 4 hydroxybenzoate carboxy lyase phenol forming (EC 4.1.1.61), encoded by fig|6666666.649842.peg.454.

Synthesis and degradation of ketone bodies
- H2O + Acetyl-CoA + Acetoacetyl-CoA => CoA + H+ + HMG-CoA in the cytosol_0. acetyl CoA acetoacetyl CoA C acetyltransferase thioester hydrolysing carboxymethyl forming (EC 2.3.3.10, 4.1.3.5), encoded by fig|6666666.649842.peg.1580.

Ether lipid metabolism
- CMP + 2 H+ + Plasmenylethanolamine <=> CDPethanolamine + 1-Alkenyl-2-acylglycerol in the cytosol_0. rxn07261 (EC 2.7.8.1), encoded by fig|6666666.649842.peg.1323.
- CDPethanolamine + 1-Alkyl-2-acylglycerol <=> CMP + 2 H+ + 1-Alkyl-2-acylglycerophosphoethanolamine in the cytosol_0. CDPethanolamine 1 alkyl 2 acylglycerol ethanolaminephosphotransferase (EC 2.7.8.1), encoded by fig|6666666.649842.peg.1323.

succinoglycan biosynthesis
- UDP-galactose + Undecaprenylphosphate <=> UMP + alpha-D-Galactosyl-diphosphoundecaprenol in the cytosol_0. UDP galactose:undecaprenyl-phosphate galactose phosphotransferase (EC 2.7.8.6), encoded by fig|6666666.649842.peg.1684 or fig|6666666.649842.peg.1037.

Polycyclic aromatic hydrocarbon degradation
- H2O + NAD + 1-Hydroxy-2-naphthaldehyde <=> NADH + 2 H+ + 1-Hydroxy-2-naphthoate in the cytosol_0. rxn03921 (EC 1.2.1.-), encoded by fig|6666666.649842.peg.411.
- H2O + NAD + o-Formylbenzoic acid <=> NADH + 2 H+ + Phthalate in the cytosol_0. 2 formylbenzoate NAD plus oxidoreductase (EC 1.2.1.78), encoded by fig|6666666.649842.peg.411.

Lysine degradation
- 2-Oxo-6-aminocaproate => H2O + H+ + delta1-Piperideine-2-carboxylate in the cytosol_0. 6-Amino-2-oxohexanoate cyclation, encoded by unknown gene.
- H2O + NADP + Lysopine <=> NADPH + Pyruvate + L-Lysine + H+ in the cytosol_0. N2 D 1 carboxylethyl L lysine NADP plus oxidoreductase L lysine forming (EC 1.5.1.16), encoded by fig|6666666.649842.peg.106.

Chloroalkane and chloroalkene degradation
- NAD + trans-3-Chloro-2-propene-1-ol <=> NADH + H+ + 3-Chloroallyl aldehyde in the cytosol_0. trans-3-Chloro-2-propene-1-ol:NAD+ oxidoreductase (EC 1.1.1.1), encoded by fig|6666666.649842.peg.1768 or fig|6666666.649842.peg.2 or fig|6666666.649842.peg.1930 or fig|6666666.649842.peg.388.
- NAD + cis-3-Chloro-2-propene-1-ol <=> NADH + H+ + cis-3-Chloroallyl aldehyde in the cytosol_0. cis-3-Chloro-2-propene-1-ol:NAD+ oxidoreductase (EC 1.1.1.1), encoded by fig|6666666.649842.peg.1930 or fig|6666666.649842.peg.388 or fig|6666666.649842.peg.1768 or fig|6666666.649842.peg.2.

Butanoate metabolism
- ACTN <=> (S)-Acetoin in the cytosol_0. Acetoin racemase (EC 5.1.2.4), encoded by fig|6666666.649842.peg.1421.

rubber biosynthesis
- Isopentenyldiphosphate + Farnesyldiphosphate => PPi + H+ + trans,trans,cis-Geranylgeranyl diphosphate in the cytosol_0. Farnesyl diphosphate Isopentenyl diphosphate farnesyl cistransferase (EC 2.5.1.-), encoded by fig|6666666.649842.peg.138.

Nitrogen metabolism
- H2O + NADP + Nitrite <=> NADPH + H+ + Nitrate in the cytosol_0. nitrite NADP plus oxidoreductase (EC 1.7.1.2, 1.7.1.3), encoded by fig|6666666.649842.peg.480.

sophoraflavanone G biosynthesis
- DMAPP + Leachianone G <=> PPi + H+ + Sophoraflavanone G in the cytosol_0. dimethylallyl-diphosphate:leachianone-G 2''-dimethylallyltransferase (EC 2.5.1.71), encoded by fig|6666666.649842.peg.1390.

Polyketide sugar unit biosynthesis
- dTDP-4-oxo-2,6-dideoxy-D-glucose <=> dTDP-4-oxo-2,6-dideoxy-L-mannose in the cytosol_0. dTDP-4-oxo-2,6-dideoxy-D-glucose 3,5-epimerase (EC 5.1.3.-), encoded by fig|6666666.649842.peg.1692.

Fatty Acid Degradation
- NAD + 1-Alcohol <=> NADH + H+ + RCHO in the cytosol_0. primary_alcohol:NAD+ oxidoreductase (EC 1.1.1.1, 1.1.1.71), encoded by fig|6666666.649842.peg.1768 or fig|6666666.649842.peg.2 or fig|6666666.649842.peg.1930 or fig|6666666.649842.peg.388.
- 2 Acetyl-CoA => CoA + Acetoacetyl-CoA in the cytosol_0. Acetyl-CoA:acetyl-CoA C-acetyltransferase (EC 2.3.1.9), encoded by unknown gene.

heterolactic fermentation
- NAD + 6-Phospho-D-gluconate <=> NADH + CO2 + D-Ribulose5-phosphate in the cytosol_0. rxn11040 (EC 1.1.1.343, 1.1.1.44), encoded by fig|6666666.649842.peg.1376.

superpathway of phospholipid biosynthesis II (plants)
- CTP + N-Methylethanolamine phosphate <=> PPi + CDP-N-methylethanolamine in the cytosol_0. CTP:N-methylethanolamine-phosphate cytidylyltransferase (EC 2.7.7.57), encoded by fig|6666666.649842.peg.2062.

ATP biosynthesis
- ADP [cytosol_0] + Phosphate [cytosol_0] + 4 H+ [extracellular_0] <=> H2O [cytosol_0] + ATP [cytosol_0] + 3 H+ [cytosol_0]. F1 ATPase (EC 3.6.3.14, 7.1.2.2), encoded by unknown gene and fig|6666666.649842.peg.679 and fig|6666666.649842.peg.681 and fig|6666666.649842.peg.677 and fig|6666666.649842.peg.680 and unknown gene and fig|6666666.649842.peg.678 and unknown genes.

D-Alanine metabolism
- L-Alanine <=> D-Alanine in the cytosol_0. alanine racemase (EC 5.1.1.1), encoded by fig|6666666.649842.peg.807.
- 2 D-Alanine + ATP => Phosphate + H+ + ADP + Ala-Ala in the cytosol_0. D-AlanineD-Alanine ligase (ADP-forming) (EC 6.3.2.4), encoded by unknown gene.

Caprolactam degradation
- H2O + O2 + Cyclohexanamine <=> NH3 + H2O2 + Cyclohexanone in the cytosol_0. Cyclohexylamine:oxygen oxidoreductase (deaminating) (EC 1.4.3.12), encoded by fig|6666666.649842.peg.2000.

Lipopolysaccharide biosynthesis
- CTP + KDO => PPi + H+ + CMP-KDO in the cytosol_0. CTP:3-deoxy-D-manno-octulosonate cytidylyltransferase (EC 2.7.7.38), encoded by fig|6666666.649842.peg.139.

superpathway of methylglyoxal degradation
- D-Lactate + Ubiquinone-8 => Pyruvate + Ubiquinol-8 in the cytosol_0. D-lactate dehydrogenase (EC 1.1.-.-, 1.1.2.4, 1.1.5.-), encoded by fig|6666666.649842.peg.1517.

dibenzothiophene desulfurization
- H2O + 2'-Hydroxybiphenyl-2-sulfinate <=> Sulfite + 2-Biphenylol in the cytosol_0. 2'-hydroxybiphenyl-2-sulfinate sulfohydrolase (EC 3.13.1.3), encoded by fig|6666666.649842.peg.77 or fig|6666666.649842.peg.401.

lactose degradation II
- H2O + 3-Ketolactose <=> beta-D-Glucose + 3-Keto-beta-D-galactose in the cytosol_0. 3-Ketolactose galactohydrolase (EC 3.2.1.23), encoded by fig|6666666.649842.peg.1758 or fig|6666666.649842.peg.2168.

Carotenoid biosynthesis
- Violaxanthin <=> Neoxanthin in the cytosol_0. violaxanthin-neoxanthin isomerase (epoxide-opening) (EC 5.3.99.9), encoded by fig|6666666.649842.peg.124 or fig|6666666.649842.peg.663 or fig|6666666.649842.peg.976 or fig|6666666.649842.peg.271 or fig|6666666.649842.peg.997.
- 9'-cis-Neoxanthin <=> 9-cis-Violaxanthin in the cytosol_0. violaxanthin neoxanthin isomerase epoxide opening (EC 5.3.99.9), encoded by fig|6666666.649842.peg.124 or fig|6666666.649842.peg.997 or fig|6666666.649842.peg.976 or fig|6666666.649842.peg.663 or fig|6666666.649842.peg.271.

Cyanoamino acid metabolism
- (Z)-Phenylacetaldehyde oxime <=> H2O + Benzyl cyanide in the cytosol_0. (Z)-phenylacetaldehyde-oxime hydro-lyase (EC 4.99.1.7), encoded by fig|6666666.649842.peg.807.

Metabolism of xenobiotics by cytochrome P450
- NADH + H+ + Chloral hydrate <=> H2O + NAD + Trichloroethanol in the cytosol_0. Trichloroethanol:NAD+ oxidoreductase (EC 1.1.1.1), encoded by fig|6666666.649842.peg.1930 or fig|6666666.649842.peg.388 or fig|6666666.649842.peg.1768 or fig|6666666.649842.peg.2.

Glycosphingolipid biosynthesis - ganglio series
- CMP-N-acetylneuraminate + GM3 <=> CMP + H+ + GD3 in the cytosol_0. CMP N acetylneuraminate alpha N acetylneuraminyl 2 3 beta D galactoside alpha 2 8 N acetylneuraminyltransferase (EC 2.4.99.8), encoded by fig|6666666.649842.peg.1537.
- H2O + GM1 <=> Galactose + GM2 in the cytosol_0. D Galactosyl N acetyl D galactosaminyl N acetylneuraminyl D galactosyl D glucosylceramide galactohydrolase (EC 3.2.1.23), encoded by fig|6666666.649842.peg.1758 or fig|6666666.649842.peg.2168.

Benzoate degradation
- H+ + 4-Carboxymuconolactone => CO2 + 3-oxoadipate-enol-lactone in the cytosol_0. 4-Carboxymuconolactone carboxy-lyase (EC 4.1.1.44), encoded by fig|6666666.649842.peg.1875.

L-lysine biosynthesis V
- NADPH + H+ + N2-Acetyl-L-aminoadipyl-delta-phosphate => NADP + Phosphate + N2-Acetyl-L-aminoadipate semialdehyde in the cytosol_0. rxn04658 (EC 1.2.1.-), encoded by fig|6666666.649842.peg.411.

Sesquiterpenoid and triterpenoid biosynthesis
- Farnesyldiphosphate <=> PPi + H+ + alpha-Farnesene in the cytosol_0. 2E 6E farnesyl diphosphate lyase 3E 6E alpha farnesene forming (EC 4.2.3.46), encoded by fig|6666666.649842.peg.1608.

Drug metabolism - other enzymes
- PRPP + 5-FU <=> PPi + 5-Fluorouridine monophosphate in the cytosol_0. 5 fluorouridine monophosphate diphosphate phospho alpha D ribosyl transferase (EC 2.4.2.10), encoded by fig|6666666.649842.peg.430.
- H2O + H+ + 5'-Deoxy-5-fluorocytidine <=> NH3 + Doxifluridine in the cytosol_0. 5'-deoxy-5-fluorocytidine aminohydrolase (EC 3.5.4.5), encoded by fig|6666666.649842.peg.1534.

Styrene degradation
- H2O + Acrylamide => NH3 + Acrylate in the cytosol_0. AMID5 (EC 3.5.1.4), encoded by fig|6666666.649842.peg.1944.

C5-Branched dibasic acid metabolism
- CO2 + 2-Oxobutyrate <=> H+ + Methyloxaloacetate in the cytosol_0. methyloxaloacetate carboxy lyase 2 oxobutanoate forming (EC 4.1.1.3), encoded by fig|6666666.649842.peg.526.

Tyrosine metabolism
- NAD + 3,4-Dihydroxyphenylethyleneglycol <=> NADH + H+ + 3,4-Dihydroxymandelaldehyde in the cytosol_0. 3,4-Dihydroxyphenylethyleneglycol:NAD+ oxidoreductase (EC 1.1.1.1), encoded by fig|6666666.649842.peg.1768 or fig|6666666.649842.peg.2 or fig|6666666.649842.peg.1930 or fig|6666666.649842.peg.388.
- L-Tyrosine + H2O => NH3 + Pyruvate + Phenol in the cytosol_0. L tyrosine phenol lyase deaminating pyruvate forming (EC 4.1.99.2), encoded by unknown gene.

sedoheptulose bisphosphate bypass
- ATP + Sedoheptulose7-phosphate <=> ADP + H+ + Sedoheptulose 1,7-bisphosphate in the cytosol_0. ATP:Sedoheptulose 7-phosphate 1-phosphotransferase (EC 2.7.1.11), encoded by fig|6666666.649842.peg.1521 or fig|6666666.649842.peg.442 or fig|6666666.649842.peg.1636.

pentose phosphate pathway (oxidative branch) I
- NADP + D-glucose-6-phosphate <=> NADPH + H+ + 6-phospho-D-glucono-1-5-lactone in the cytosol_0. D glucose 6 phosphate NADP plus 1 oxidoreductase (EC 1.1.1.363, 1.1.1.49), encoded by fig|6666666.649842.peg.2229.

2'-deoxymugineic acid phytosiderophore biosynthesis
- 3 S-Adenosyl-L-methionine <=> 4 H+ + 3 5-Methylthioadenosine + Nicotianamine in the cytosol_0. S adenosyl L methionine S adenosyl L methionine 3 amino 3 carboxypropyltransferase (EC 2.5.1.43), encoded by fig|6666666.649842.peg.1845.

superpathway of pentose and pentitol degradation
- D-Arabinonate <=> H2O + 2-Dehydro-3-deoxy-D-xylonate in the cytosol_0. D-Arabinonate hydro-lyase (EC 4.2.1.5), encoded by fig|6666666.649842.peg.801.

enterobacterial common antigen biosynthesis
- Undecaprenylphosphate + UDP-N-acetylglucosamine => UMP + Undecaprenyl diphospho N-acetyl-glucosamine in the cytosol_0. UDP N acetyl D glucosamine undecaprenyl phosphate N acetyl D glucosamine phosphotransferase (EC 2.7.8.33), encoded by unknown gene.

L-leucine degradation I
- NAD + 4MOP + CoA => Isovaleryl-CoA + NADH + CO2 in the cytosol_0. 4 methyl 2 oxopentanoate NAD plus oxidoreductase CoA mehtylpropanoylating (EC 1.2.1.25), encoded by unknown gene.

L-isoleucine degradation I
- 3MOP + CoA + NAD => CO2 + NADH + 2-Methylbutyryl-CoA in the cytosol_0. S 3 methyl 2 oxopentanoate NAD plus 2 oxidoreductase CoA methylbutanoylating (EC 1.2.1.-, 1.2.1.25), encoded by unknown gene.

superpathway of chorismate metabolism
- Farnesylfarnesylgeraniol + 1-4-Dihydroxy-2-naphthoate => PPi + 2-Demethylmenaquinol 8 + CO2 in the cytosol_0. 1,4-dihydroxy-2-naphthoate octaprenyltransferase (EC 2.5.1.74), encoded by unknown gene.
- H2O + GTP => 7,8-Dihydroneopterin 3'-triphosphate + Formate + H+ in the cytosol_0. GTP 7,8-8,9-dihydrolase (EC 3.5.4.16), no gene assigned.